One subsystem of AGORA2 Bifidobacterium longum infantis 157F NC, a genome-scale metabolic model of Bifidobacterium longum infantis 157F NC, version 2.01: 18 reactions and 8 genes.

- Citrate <=> cis-Aconitate + Water in the cytosol. aconitase (half-reaction A, Citrate hydro-lyase) (EC 4.2.1.3), encoded by 565040.3.peg.1277. MetaNetX MNXR443.
- cis-Aconitate + Water <=> Isocitrate in the cytosol. aconitase (half-reaction B, Isocitrate hydro-lyase) (EC 4.2.1.3), encoded by 565040.3.peg.1277. MetaNetX MNXR30609.
- Isocitrate + Nicotinamide adenine dinucleotide phosphate => 2-Oxoglutarate + Carbon dioxide + Nicotinamide adenine dinucleotide phosphate - reduced in the cytosol. Isocitrate Dehydrogenase (NADP) (EC 1.1.1.42), encoded by 565040.3.1159_7.peg.
- 2-Oxoglutarate + proton + Thiamine diphosphate => 3-Carboxy-1-hydroxypropyl-ThPP + Carbon dioxide in the cytosol. 2-oxoglutarate dehydrogenase (EC 1.2.4.2), encoded by 565040.3.579_13.peg. MetaNetX MNXR70375.
- 3-Carboxy-1-hydroxypropyl-ThPP + lipoamide <=> S-Succinyldihydrolipoamide + Thiamine diphosphate in the cytosol. 3-Carboxy-1-hydroxypropyl-ThPP:lipoamide (EC 1.2.4.2), encoded by 565040.3.579_13.peg. MetaNetX MNXR79613.
- Citrate + Coenzyme A + proton <=> Acetyl-CoA + Water + Oxaloacetate in the cytosol. Oxaloacetate synthase, reversible (EC 2.3.3.1, 2.3.3.3, 4.1.3.7), encoded by 565040.3.1624.peg. MetaNetX MNXR1298.
- L-malate + Nicotinamide adenine dinucleotide <=> proton + Nicotinamide adenine dinucleotide - reduced + Oxaloacetate in the cytosol. Malate Dehydrogenase (EC 1.1.1.299, 1.1.1.37), no gene assigned. Rhea 21435; KEGG R00342; MetaNetX MNXR101439.
- ATP + Oxaloacetate => ADP + Carbon dioxide + Phosphoenolpyruvate in the cytosol. phosphoenolpyruvate carboxykinase (EC 4.1.1.49), no gene assigned.
- Flavin adenine dinucleotide reduced + Ubiquinone-8 <=> Flavin adenine dinucleotide oxidized + Ubiquinol-8 in the cytosol. succinate dehyrdogenase (EC 1.3.99.1), encoded by 565040.3.peg.729 and 565040.3.peg.730. MetaNetX MNXR84240.
- Fumarate + Menaquinol 8 => Menaquinone 8 + Succinate in the cytosol. fumarate reductase (EC 1.3.99.1), no gene assigned. MetaNetX MNXR26704.
- Menaquinone 8 + Succinate => Fumarate + Menaquinol 8 in the cytosol. succinate dehydrogenase (irreversible) (menaquinone8), encoded by 565040.3.peg.729 and 565040.3.peg.730.
- 2-Demethylmenaquinol 8 + Fumarate => 2-Demethylmenaquinone 8 + Succinate in the cytosol. fumarate reductase (EC 1.3.99.1), no gene assigned. MetaNetX MNXR69006.
- Flavin adenine dinucleotide oxidized + Succinate <=> Flavin adenine dinucleotide reduced + Fumarate in the cytosol. succinate dehydrogenase (EC 1.3.5.2), encoded by 565040.3.peg.729 and 565040.3.peg.730. MetaNetX MNXR82874.
- Fumarate + Ubiquinol-8 => Ubiquinone-8 + Succinate in the cytosol. fumarate reductase (EC 1.3.99.1), no gene assigned.
- Ubiquinone-8 + Succinate => Fumarate + Ubiquinol-8 in the cytosol. succinate dehydrogenase (irreversible) (EC 1.3.5.2), no gene assigned. MetaNetX MNXR69008.
- Fumarate + Water <=> L-malate in the cytosol. Fumarase (EC 4.2.1.2), no gene assigned. Rhea 12463; KEGG R01082; MetaNetX MNXR99705.
- ATP + Coenzyme A + Succinate <=> ADP + hydrogenphosphate + Succinyl-CoA in the cytosol. succinyl-CoA synthetase (ADP-forming) (EC 6.2.1.5), encoded by 565040.3.1045_20.peg or 565040.3.1046_21.peg. MetaNetX MNXR4958.
- dihydrolipoamide + Succinyl-CoA => S-Succinyldihydrolipoamide + Coenzyme A in the cytosol. succinyl-CoA:enzyme N6-(dihydrolipoyl)lysine S-succinyltransferase, irreversible, encoded by 565040.3.579_13.peg.

Genes: 565040.3.579_13.peg, 565040.3.peg.1277, 565040.3.1159_7.peg, 565040.3.1624.peg, 565040.3.peg.729, 565040.3.peg.730, 565040.3.1045_20.peg, 565040.3.1046_21.peg

Subsystem: Citric acid cycle